De Novo Triacylglycerol Biosynthesis TG(14:0/14:1(9Z)/18:1(9Z)) (SMP0063935, PW064945)

Organism: Mus musculus
Category: Metabolic

Reactions:
1. NADH + Dihydroxyacetone phosphate + Hydrogen Ion => NAD + Glycerol 3-phosphate; enzyme: Glycerol-3-phosphate dehydrogenase [NAD(+)], cytoplasmic (Gpd1)
2. Tetradecanoyl-CoA + Glycerol 3-phosphate => Coenzyme A + LPA(14:0/0:0); enzyme: Glycerol-3-phosphate acyltransferase 1, mitochondrial (Gpam)
3. Transport: LPA(14:0/0:0) [Mitochondrial Outer Membrane] => LPA(14:0/0:0) [Endoplasmic Reticulum Membrane]
4. LPA(14:0/0:0) + Myristoleoyl-CoA => Coenzyme A + PA(14:0/14:1(9Z)); enzyme: 1-acyl-sn-glycerol-3-phosphate acyltransferase beta (Agpat2)
5. PA(14:0/14:1(9Z)) + Water => DG(14:0/14:1(9Z)/0:0) + Phosphate; enzyme: Phosphatidate phosphatase LPIN1 (Lpin1)
6. Oleoyl-CoA + DG(14:0/14:1(9Z)/0:0) => Coenzyme A + TG(14:0/14:1(9Z)/18:1(9Z)); enzyme: Diacylglycerol O-acyltransferase 1 (Dgat1)

Linked pathways:
Glycolysis via Dihydroxyacetone phosphate

Proteins:
Diacylglycerol O-acyltransferase 1 (Dgat1, Q9Z2A7); Glycerol-3-phosphate acyltransferase 1, mitochondrial (Gpam, Q61586); Phosphatidate phosphatase LPIN1 (Lpin1, Q91ZP3); 1-acyl-sn-glycerol-3-phosphate acyltransferase beta (Agpat2, Q8K3K7); Glycerol-3-phosphate dehydrogenase [NAD(+)], cytoplasmic (Gpd1, P13707)

Metabolites:
Coenzyme A; DG(14:0/14:1(9Z)/0:0); Dihydroxyacetone phosphate; Glycerol 3-phosphate; Hydrogen Ion; LPA(14:0/0:0); Myristoleoyl-CoA; NAD; NADH; Oleoyl-CoA; PA(14:0/14:1(9Z)); Phosphate; TG(14:0/14:1(9Z)/18:1(9Z)); Tetradecanoyl-CoA; Water

Summary:
A triglyceride (TG, triacylglycerol, TAG, or triacylglyceride) is an ester derived from glycerol and three fatty acids. Triglycerides are the main constituents of body fat in humans and other animals, as well as vegetable fat. They are also present in the blood to enable the bidirectional transference of adipose fat and blood glucose from the liver, and are a major component of human skin oils (Wikipedia). De novo biosynthesis of triglycerides is also known as the phosphatidic acid pathway, and it is mainly associated with the liver and adipose tissue. All membrane-localized enzymes are coloured dark green in the image. First, dihydroxyacetone phosphate (or glycerone phosphate) from glycolysis is used by the cytosolic enzyme glycerol-3-phosphate dehydrogenase [NAD(+)] to synthesize sn-glycerol 3-phosphate. Second, the mitochondrial outer membrane enzyme glycerol-3-phosphate acyltransferase esterifies an acyl-group to the sn-1 position of sn-glycerol 3-phosphate to form 1-acyl-sn-glycerol 3-phosphate (lysophosphatidic acid or LPA). The next three steps are localized to the endoplasmic reticulum membrane. The enzyme 1-acyl-sn-glycerol-3-phosphate acyltransferase converts LPA into phosphatidic acid (1,2-diacyl-sn-glycerol 3-phosphate) by esterifying an acyl-group to the sn-2 position of the glycerol backbone. Next, magnesium-dependent phosphatidate phosphatase catalyzes the conversion of phosphatidic acid into diacylglycerol. Last, the enzyme diacylglycerol O-acyltransferase synthesizes triacylglycerol from diacylglycerol and a fatty acyl-CoA.